Porphyrin and chlorophyll metabolism in an organism or community that the file does not name
Subsystem of 1496.5991.PATRIC.KEGGprot.bhi (csbl/cdifficile_diet_interactions), a genome-scale metabolic model of an organism or community that the file does not name. It holds 39 reactions and 44 genes.
The model file names no subsystems; reactions are grouped by the subsystem or pathway that their identifiers have in BiGG, VMH, KEGG or MetaCyc, so a group may be only a fragment of its pathway.
Identifiers like cdf:CD630_19190 are KEGG genes, often of other species, which seem to stand in for this genome's matching genes.

reaction | equation | compartment | EC | gene rule | PMID
Atp:Cob(I)Alamin Co-Beta-Adenosyltransferase | Cbl + ATP <-> Calomide + Triphosphate | cytosol | 2.5.1.17 | cdf:CD630_19190 | -
Cobs | alpha-Ribazole + Adenosylcobinamide-GDP <-> H+ + GMP + Calomide | cytosol | 2.7.8.26 | cdf:CD630_34370 | -
CobT | Nicotinate ribonucleotide + Dimethylbenzimidazole <-> alpha-Ribazole 5'-phosphate + H+ + Niacin | cytosol | 2.4.2.21 | cdf:CD630_34390 | -
alpha-ribazole 5-phosphate phosphatase | H2O + alpha-Ribazole 5'-phosphate -> alpha-Ribazole + Phosphate | cytosol | 3.1.3.73 | thep:DYI95_010310 or cdc:CD196_3212 | -
Ferroxidase, Iron Ii:Oxygen Oxidoreductase | 4 Fe2+ + O2 + 4 H+ <-> 4 fe3 + 2 H2O | cytosol | 1.16.3.1 | hcv:FTV88_2344 or cdf:CD630_28650 or saci:Sinac_7157 | -
threonine-phosphate synthase | ATP + L-Threonine <-> ADP + H+ + L-Threonine phosphate | cytosol | 2.7.1.-, 2.7.1.177 | cdf:CD630_34310 | -
L-threonine-O-3-phosphate carboxy-lyase | L-Threonine phosphate + H+ -> CO2 + (R)-1-Aminopropan-2-yl phosphate | cytosol | 4.1.1.81 | cdf:CD630_34320 or cdc:CD196_2533 | -
Adenosylcobinamide-Phosphate Synthase | (R)-1-Aminopropan-2-yl phosphate + Adenosylcobyric acid + ATP <-> Adenosyl cobinamide phosphate + ADP + Phosphate + H+ | cytosol | 6.3.1.10 | thv:ADU37_CDS17790 or cdc:CD196_3209 | -
rxn04413 | GTP + Adenosyl cobinamide <-> GDP + H+ + Adenosyl cobinamide phosphate | cytosol | 2.7.1.156 | cdf:CD630_34380 | -
Adenosyl cobinamide phosphate guanyltransferase | GTP + Adenosyl cobinamide phosphate <-> Adenosylcobinamide-GDP + PPi | cytosol | 2.7.7.62 | cdf:CD630_34380 | -
Adenosyl cobinamide kinase | Adenosyl cobinamide + ATP <-> Adenosyl cobinamide phosphate + ADP + H+ | cytosol | 2.7.1.156 | cdf:CD630_34380 | -
precorrin-8X methylmutase | Cobalt-precorrin 8 <-> H+ + Cobyrinate | cytosol | 5.4.1.2, 5.4.99.60 | cdf:CD630_34300 | -
Cobyrinate:L-Glutamine Amido-Ligase (Adp-Forming) | Cobyrinate + 2 H2O + 2 ATP + 2 L-Glutamine <-> Cob(II)yrinate diamide + 2 ADP + 2 Phosphate + 2 L-Glutamate + 2 H+ | cytosol | 6.3.5.11 | cdc:CD196_3210 | -
rxn06887 | Hydrogenobyrinate + 2 H2O + 2 ATP + 2 L-Glutamine <-> Hydrogenobyrinate diamide + 2 ADP + 2 Phosphate + 2 L-Glutamate + 2 H+ | cytosol | 6.3.5.9 | cdc:CD196_3210 | -
adenosylcobyric acid synthase (glutamine-hydrolysing) | Adenosyl cobyrinate diamide + 4 H2O + 4 ATP + 4 L-Glutamine <-> Adenosylcobyric acid + 4 ADP + 4 Phosphate + 4 L-Glutamate + 4 H+ | cytosol | 6.3.5.10 | cdf:CD630_34350 | -
adenosylcobyric acid:(R)-1-aminopropan-2-ol ligase (ADP-forming) | 1-Aminopropan-2-ol + ATP + Adenosylcobyric acid <-> Adenosyl cobinamide + ADP + Phosphate + H+ | cytosol | 6.3.1.10 | thv:ADU37_CDS17790 or cdc:CD196_3209 | -
Hydrogenobyrinic-Acid-A,C-Diamide:Cobalt Cobalt-Ligase (Adp-Forming) | Co2+ + H2O + ATP + Hydrogenobyrinate diamide <-> ADP + Phosphate + 5 H+ + Cob(II)yrinate diamide | cytosol | 6.6.1.2 | ruk:A4V00_03225 | -
Precorrin 8X 11,12-methylmutase | Precorrin 8 + 3 H+ <-> Hydrogenobyrinate | cytosol | 5.4.1.2, 5.4.99.61 | cdf:CD630_34300 | -
S-Adenosyl-L-methionine:precorrin-3B C17-methyltransferase | Precorrin 3B + S-Adenosyl-L-methionine <-> Precorrin 4 + S-Adenosyl-homocysteine + 2 H+ | cytosol | 2.1.1.131 | fgo:C4N16_00305 or cdf:CD630_34240 | -
Uroporphyrinogen Methyltransferase | 2 S-Adenosyl-L-methionine + UroporphyrinogenIII <-> Precorrin 2 + 2 S-Adenosyl-homocysteine + H+ | cytosol | 2.1.1.107 | cdf:CD630_34200 | -
S-Adenosyl-L-Methionine:Cobalt-Precorrin-5B (C1)-Methyltransferase | Cobalt-precorrin 5B + S-Adenosyl-L-methionine <-> Cobalt-precorrin 6 + S-Adenosyl-homocysteine + H+ | cytosol | 2.1.1.195 | pth:PTH_0951 or shi:Shel_21220 or cdf:CD630_34290 or fpa:FPR_29210 or fpr:FP2_02770 | -
precorrin-3B C17-methyltransferase | Cobalt-precorrin 3 + S-Adenosyl-L-methionine <-> Cobalt-precorrin 4 + S-Adenosyl-homocysteine + H+ | cytosol | 2.1.1.131 | fgo:C4N16_00305 or cdf:CD630_34240 | -
S-adenosyl-L-methionine:precorrin-4 C11 methyltransferase | S-Adenosyl-L-methionine + Precorrin 4 <-> Precorrin 5 + S-Adenosyl-homocysteine + H+ | cytosol | 2.1.1.133 | cdf:CD630_34260 | -
Precorrin-4 C11-Methyltransferase | S-Adenosyl-L-methionine + Cobalt-precorrin 4 <-> Cobalt-precorrin 5 + S-Adenosyl-homocysteine | cytosol | 2.1.1.133 | cdf:CD630_34260 | -
Cobalt-Precorrin5A Hydrolase | H2O + Cobalt-precorrin 5 <-> H+ + Acetaldehyde + Cobalt-precorrin 5B | cytosol | 3.7.1.12 | cdf:CD630_34250 | -
precorrin-6A reductase | NADPH + 2 H+ + Cobalt-precorrin 6 <-> Cobalt-precorrin 6B + NADP | cytosol | 1.3.1.54 | cdf:CD630_34230 | -
S-Adenosyl-L-methionine:uroporphyrin-III C-methyltransferase | NAD + Precorrin 2 <-> NADH + 2 H+ + Sirohydrochlorin | cytosol | 1.3.1.76 | cdf:CD630_34180 | -
Anaerobic Cobalt Chelatase | Sirohydrochlorin + Co2+ <-> Cobalt-precorrin 2 + 2 H+ | cytosol | 4.99.1.3 | cdf:CD630_34220 or kal:KALB_1452 | -
Sirohydrochlorin Ferrochelatase | Sirohydrochlorin + Fe2+ <-> Siroheme + 2 H+ | cytosol | 4.99.1.4 | cdf:CD630_34180 | -
RXN-10642 | UroporphyrinogenI + 4 H+ -> CoproporphyrinogenI + 4 CO2 | cytosol | 4.1.1.37 | cdf:CD630_17330 | -
(S)-4-Amino-5-oxopentanoate 4,5-aminomutase | L-Glutamate1-semialdehyde <-> 5-Aminolevulinate | cytosol | 5.4.3.8 | ncn:BZZ01_15460 | -
5-Aminolevulinate hydro-lyase(adding 5-aminolevulinate and | 2 5-Aminolevulinate -> Porphobilinogen + 2 H2O + H+ | cytosol | 4.2.1.24 | cdf:CD630_34190 | -
(4-[2-carboxyethyl]-3-[carboxymethyl]pyrrol-2-yl)methyltransferase (hydrolysing) | H2O + 4 Porphobilinogen -> 4 NH3 + Hydroxymethylbilane | cytosol | 2.5.1.61, 4.3.1.8 | cdf:CD630_34210 | -
Hydroxymethylbilane hydro-lyase(cyclizing) | Hydroxymethylbilane <-> UroporphyrinogenIII + H2O | cytosol | 4.2.1.75 | cdf:CD630_34200 or ial:IALB_0540 | -
Uroporphyrinogen Iii Decarboxylase | 4 H+ + UroporphyrinogenIII -> 4 CO2 + CoproporphyrinogenIII | cytosol | 4.1.1.37 | cdf:CD630_17330 | -
Coproporphyrinogen-Iii:S-Adenosyl-L-Methionine Oxidoreductase(Decarboxylating) | CoproporphyrinogenIII + 2 S-Adenosyl-L-methionine <-> 2 L-Methionine + ProtoporphyrinogenIX + 2 5'-Deoxyadenosine + 2 CO2 | cytosol | 1.3.98.3, 1.3.99.22 | roc:HF520_03170 or dca:Desca_0473 or grl:LPB144_08830 or hcv:FTV88_0524 | -
protoporphyrinogen IX:menaquinone oxidoreductase | ProtoporphyrinogenIX + 3 mql7 <-> Protoporphyrin + 3 Menaquinol | cytosol | 1.3.5.3 | cdc:CD196_1602 or mhaz:BHR79_08075 | -
Magnesium-protoporphyrin IX chelatase | Mg + Protoporphyrin + H2O + ATP <-> Mg-protoporphyrin IX + ADP + Phosphate + 3 H+ | cytosol | 6.6.1.1 | cyb:CYB_0714 | -
precorrin-6Y:NADP+ oxidoreductase | Precorrin 6B + NADP <-> Precorrin 6A + NADPH + H+ | cytosol | 1.3.1.54 | cdf:CD630_34230 | -